225992.5 (emmamglass/ProbioticsAndWomensHealth): Pyrimidine metabolism
Organism: Comamonas kerstersii
63 reactions and 55 genes.
The model file names no subsystems; reactions are grouped by the subsystem or pathway that their identifiers have in BiGG, VMH, KEGG or MetaCyc, so a group may be only a fragment of its pathway.
The model names genes by KEGG entries, such as cke:B5M06_10470. These are probably homologs, not this organism's own genes.

1. 3-Hydroxypropionate:Nadp+ Oxidoreductase (rxn16149_c), EC 1.1.1.-, 1.1.1.298
   Hydracrylic acid + NADP ⇌ 3-Oxopropanoate + NADPH + H+  (cytosol)
   Genes: cke:B5M06_10470

2. 5-Methylcytosine aminohydrolase (rxn01025_c), EC 3.5.4.1
   5-Methylcytosine + H2O + H+ ⇌ Thymine + NH3  (cytosol)
   Genes: ppw:PputW619_3228

3. Thymidine:Phosphate Deoxy-Alpha-D-Ribosyltransferase (rxn01146_c), EC 2.4.2.2, 2.4.2.4
   Phosphate + Thymidine ⇌ deoxyribose-1-phosphate + Thymine  (cytosol)
   Genes: cke:B5M06_16300

4. CARBPSYN-RXN (rxn38060_c), EC 6.3.5.5
   H2O + 2 ATP + L-Glutamine + H2CO3 → Carbamoylphosphate + 2 ADP + Phosphate + L-Glutamate + 2 H+  (cytosol)
   Genes: cke:B5M06_11315 or haxi:HAALTHF_04080n or cke:B5M06_11310

5. ASPCARBTRANS-RXN (rxn35448_c), EC 2.1.3.2
   L-Aspartate + Carbamoylphosphate → Phosphate + H+ + N-Carbamoyl-L-aspartate  (cytosol)
   Genes: cke:B5M06_02660

6. Dihydroorotase (rxn35449_c), EC 3.5.2.3
   N-Carbamoyl-L-aspartate + H+ ⇌ S-Dihydroorotate + H2O  (cytosol)
   Genes: cke:B5M06_03110 or cke:B5M06_02655

7. (S)-Dihydroorotate:Nad+ Oxidoreductase (rxn01361_c), EC 1.3.1.14, 1.3.3.2
   NAD + S-Dihydroorotate ⇌ NADH + H+ + Orotate  (cytosol)
   Genes: mhz:Metho_0820

8. OPRT (rxn38243_c), EC 2.4.2.10
   Orotidylic acid + PPi + H+ ⇌ Orotate + PRPP  (cytosol)
   Genes: cke:B5M06_12550 or cke:B5M06_05125

9. UMP diphosphorylase (rxn29942_c), EC 2.4.2.9
   Uracil + PRPP → PPi + H+ + UMP  (cytosol)
   Genes: cke:B5M06_14105 or cke:B5M06_02665

10. Rxnqt-4150 (rxn31059_c), EC 3.1.3.5
   H2O + UMP → Uridine + Phosphate  (cytosol)
   Genes: cke:B5M06_06885 or acel:acsn021_34180 or cke:B5M06_03765 or hip:CGSHiEE_04680 or mln:A9174_09780 or cke:B5M06_01190 or mdv:C5Q96_06450

11. Uridine:Phosphate Alpha-D-Ribosyltransferase (rxn01366_c), EC 2.4.2.2, 2.4.2.3
   Phosphate + Uridine ⇌ Uracil + Ribose 1-phosphate  (cytosol)
   Genes: cke:B5M06_16300

12. Cytidine:orthophosphate alpha-D-ribosyltransferase (rxn01648_c), EC 2.4.2.2
   Ribose 1-phosphate + Cytosine → Phosphate + Cytidine  (cytosol)
   Genes: cke:B5M06_16300

13. dCTP:cytidine 5'-phosphotransferase (rxn01705_c), EC 2.7.1.48
   dCTP + Cytidine ⇌ CMP + H+ + dCDP  (cytosol)
   Genes: bsau:DWV08_08050

14. 2'-Deoxycytidine diphosphate:oxidized-thioredoxin 2'-oxidoreductase (rxn30430_c), EC 1.17.4.1
   CDP + trdrd ⇌ dCDP + H2O + trdox  (cytosol)
   Genes: cke:B5M06_13885 or cke:B5M06_11955 or cke:B5M06_13890

15. Dcdp Phosphotransferase (rxn32308_c), EC 2.7.4.6
   ATP + dCDP ⇌ ADP + dCTP  (cytosol)
   Genes: cke:B5M06_01155

16. Dctp Deaminase (rxn32567_c), EC 3.5.4.13
   dCTP + H2O + H+ ⇌ dUTP + NH3  (cytosol)
   Genes: cke:B5M06_09805

17. Dutp Pyrophosphatase (rxn32257_c), EC 3.6.1.19, 3.6.1.23
   H2O + dUTP → PPi + 2 H+ + dUMP  (cytosol)
   Genes: cke:B5M06_09465 or cke:B5M06_10240

18. ATP:dUMP phosphotransferase (rxn30447_c), EC 2.7.4.4, 2.7.4.9
   dUMP + ATP + H+ ⇌ dUDP + ADP  (cytosol)
   Genes: erz:ER308_07000 or cke:B5M06_12145

19. 2'-Deoxyuridine 5'-diphosphate:oxidized-thioredoxin (rxn30431_c), EC 1.17.4.1
   UDP + trdrd ⇌ H2O + dUDP + trdox  (cytosol)
   Genes: cke:B5M06_13885 or cke:B5M06_11955 or cke:B5M06_13890

20. Dudp Phosphotransferase (rxn33340_c), EC 2.7.4.6
   ATP + dUDP ⇌ ADP + dUTP  (cytosol)
   Genes: cke:B5M06_01155

21. dUTP:uridine 5'-phosphotransferase (rxn01679_c), EC 2.7.1.48
   Uridine + dUTP ⇌ H+ + UMP + dUDP  (cytosol)
   Genes: bsau:DWV08_08050

22. Ump Kinase (rxn32095_c), EC 2.7.4.14, 2.7.4.22, 2.7.4.4
   ATP + H+ + UMP ⇌ ADP + UDP  (cytosol)
   Genes: cke:B5M06_11240

23. ITP:uridine 5'-phosphotransferase (rxn00715_c), EC 2.7.1.48
   ITP + Uridine ⇌ H+ + IDP + UMP  (cytosol)
   Genes: bsau:DWV08_08050

24. ITP:cytidine 5'-phosphotransferase (rxn00707_c), EC 2.7.1.48
   ITP + Cytidine ⇌ CMP + H+ + IDP  (cytosol)
   Genes: bsau:DWV08_08050

25. dGTP:uridine 5'-phosphotransferase (rxn01370_c), EC 2.7.1.48
   dGTP + Uridine ⇌ H+ + UMP + dGDP  (cytosol)
   Genes: bsau:DWV08_08050

26. GTP:uridine 5'-phosphotransferase (rxn38833_c), EC 2.7.1.48
   GTP + Uridine ⇌ GDP + H+ + UMP  (cytosol)
   Genes: bsau:DWV08_08050

27. UTP:uridine 5'-phosphotransferase (rxn00712_c), EC 2.7.1.48
   UTP + Uridine ⇌ UDP + H+ + UMP  (cytosol)
   Genes: bsau:DWV08_08050

28. dCTP:uridine 5'-phosphotransferase (rxn01674_c), EC 2.7.1.48
   Uridine + dCTP ⇌ H+ + UMP + dCDP  (cytosol)
   Genes: bsau:DWV08_08050

29. dTTP:uridine 5'-phosphotransferase (rxn01516_c), EC 2.7.1.48
   Uridine + TTP ⇌ H+ + UMP + dTDP  (cytosol)
   Genes: bsau:DWV08_08050

30. ATP:uridine 5'-phosphotransferase (rxn38831_c), EC 2.7.1.48
   ATP + Uridine ⇌ ADP + H+ + UMP  (cytosol)
   Genes: bsau:DWV08_08050

31. dATP:uridine 5'-phosphotransferase (rxn01129_c), EC 2.7.1.48
   dATP + Uridine ⇌ H+ + UMP + dADP  (cytosol)
   Genes: bsau:DWV08_08050

32. dATP:cytidine 5'-phosphotransferase (rxn01128_c), EC 2.7.1.48
   dATP + Cytidine ⇌ CMP + H+ + dADP  (cytosol)
   Genes: bsau:DWV08_08050

33. Thymidylate Kinase (rxn33672_c), EC 2.7.4.12, 2.7.4.13, 2.7.4.9
   dTMP + ATP + H+ ⇌ dTDP + ADP  (cytosol)
   Genes: erz:ER308_07000 or cke:B5M06_12145

34. Dtdp Phosphotransferase (rxn32898_c), EC 2.7.4.6
   ATP + dTDP ⇌ ADP + TTP  (cytosol)
   Genes: cke:B5M06_01155

35. dTTP:cytidine 5'-phosphotransferase (rxn01515_c), EC 2.7.1.48
   TTP + Cytidine ⇌ CMP + H+ + dTDP  (cytosol)
   Genes: bsau:DWV08_08050

36. dGTP:cytidine 5'-phosphotransferase (rxn01510_c), EC 2.7.1.48
   dGTP + Cytidine ⇌ CMP + H+ + dGDP  (cytosol)
   Genes: bsau:DWV08_08050

37. dUTP:cytidine 5'-phosphotransferase (rxn01706_c), EC 2.7.1.48
   dUTP + Cytidine ⇌ CMP + H+ + dUDP  (cytosol)
   Genes: bsau:DWV08_08050

38. Thioredoxin Reductase (Nadph) (rxn32758_c), EC 1.6.4.5, 1.8.1.9
   trdox + NADPH + H+ ⇌ trdrd + NADP  (cytosol)
   Genes: mhad:B586_16720 or ipo:Ilyop_2474 or splm:BXU08_10370 or cke:B5M06_14235 or cke:B5M06_02620 or blc:Balac_1623 or mjd:JDM601_2244 or tsm:ASU32_13775 or miu:ABE85_23390

39. 5'-Nucleotidase (Dump) (rxn29956_c), EC 3.1.3.5
   H2O + dUMP → Deoxyuridine + Phosphate  (cytosol)
   Genes: cke:B5M06_06885 or acel:acsn021_34180 or cke:B5M06_03765 or hip:CGSHiEE_04680 or mln:A9174_09780 or cke:B5M06_01190 or mdv:C5Q96_06450

40. 5,10-Methylenetetrahydrofolate:dUMP C-methyltransferase (rxn32556_c), EC 2.1.1.45
   5-10-Methylenetetrahydrofolate + dUMP → dTMP + Dihydrofolate  (cytosol)
   Genes: cke:B5M06_11115

41. 5'-nucleotidase (dTMP) (rxn29955_c), EC 3.1.3.35, 3.1.3.5
   H2O + dTMP → Thymidine + Phosphate  (cytosol)
   Genes: cke:B5M06_06885 or acel:acsn021_34180 or cke:B5M06_03765 or hip:CGSHiEE_04680 or mln:A9174_09780 or cke:B5M06_01190 or mdv:C5Q96_06450

42. UTP:cytidine 5'-phosphotransferase (rxn00368_c), EC 2.7.1.48
   UTP + Cytidine ⇌ UDP + CMP + H+  (cytosol)
   Genes: bsau:DWV08_08050

43. ATP:cytidine 5'-phosphotransferase (rxn00365_c), EC 2.7.1.-, 2.7.1.213, 2.7.1.48
   ATP + Cytidine ⇌ ADP + CMP + H+  (cytosol)
   Genes: bsau:DWV08_08050

44. GTP:cytidine 5'-phosphotransferase (rxn00369_c), EC 2.7.1.-, 2.7.1.48
   GTP + Cytidine ⇌ GDP + CMP + H+  (cytosol)
   Genes: bsau:DWV08_08050

45. Cytidine ribohydrolase (rxn01541_c), EC 3.2.2.3, 3.2.2.8
   H2O + Cytidine ⇌ D-Ribose + Cytosine  (cytosol)

46. Cytosine aminohydrolase (rxn00717_c), EC 3.5.4.1
   Cytosine + H2O + H+ → Uracil + NH3  (cytosol)
   Genes: ppw:PputW619_3228

47. (S)-dihydroorotate:quinone oxidoreductase (rxn31423_c), EC 1.3.5.2
   S-Dihydroorotate + Chinone ⇌ Orotate + Quinol  (cytosol)
   Genes: cke:B5M06_15790

48. 5'-Nucleotidase (Dcmp) (rxn29952_c), EC 3.1.3.-, 3.1.3.5
   dCMP + H2O → Deoxycytidine + Phosphate  (cytosol)
   Genes: cke:B5M06_06885 or acel:acsn021_34180 or cke:B5M06_03765 or hip:CGSHiEE_04680 or mln:A9174_09780 or cke:B5M06_01190 or mdv:C5Q96_06450

49. Cytidine-5'-Monophosphate Phosphohydrolase (rxn32982_c), EC 3.1.3.5, 3.1.3.91
   CMP + H2O → Cytidine + Phosphate  (cytosol)
   Genes: cke:B5M06_06885 or acel:acsn021_34180 or cke:B5M06_03765 or hip:CGSHiEE_04680 or mln:A9174_09780 or cke:B5M06_01190 or mdv:C5Q96_06450

50. ODCase (rxn38244_c), EC 4.1.1.23
   H+ + Orotidylic acid → CO2 + UMP  (cytosol)
   Genes: cke:B5M06_05910

51. Udpglucose Pyrophosphohydrolase (rxn29978_c), EC 3.6.1.45, 3.6.1.8, 3.6.1.9
   H2O + UDP-glucose → Glucose-1-phosphate + 2 H+ + UMP  (cytosol)
   Genes: hco:LOKO_01610 or rhy:RD110_15655

52. Dihydropyrimidinase (rxn31924_c), EC 3.5.2.2
   Hydrouracil + H2O ⇌ H+ + 3-Ureidopropanoate  (cytosol)
   Genes: axy:AXYL_06010

53. Beta-ureidopropionase (rxn33392_c), EC 3.5.1.6
   3-Ureidopropanoate + H2O + 2 H+ → beta-Alanine + CO2 + NH3  (cytosol)
   Genes: cfc:CFLV_09715 or cke:B5M06_09535 or cke:B5M06_03610 or cke:B5M06_12545 or cke:B5M06_09690 or rbn:RBXJA2T_00395

54. 5,6-Dihydrothymine amidohydrolase (rxn02190_c), EC 3.5.2.2
   Dihydrothymine + H2O ⇌ 3-Ureidoisobutyrate + H+  (cytosol)
   Genes: axy:AXYL_06010

55. 3-Ureidoisobutyrate amidohydrolase (rxn15490_c), EC 3.5.1.6
   3-Ureidoisobutyrate + H2O + 2 H+ → L-3-Amino-isobutyrate + CO2 + NH3  (cytosol)
   Genes: cfc:CFLV_09715 or cke:B5M06_09535 or cke:B5M06_03610 or cke:B5M06_12545 or cke:B5M06_09690 or rbn:RBXJA2T_00395

56. ATP:UDP phosphotransferase (rxn33550_c), EC 2.7.4.6
   ATP + UDP ⇌ ADP + UTP  (cytosol)
   Genes: cke:B5M06_01155

57. CTP synthase (rxn33242_c), EC 6.3.4.2
   UTP + H2O + ATP + L-Glutamine → ADP + Phosphate + L-Glutamate + CTP + 2 H+  (cytosol)
   Genes: hhm:BN341_18130 or cke:B5M06_10225

58. Ctp Diphosphohydrolase (Diphosphate-Forming) (rxn00367_c), EC 3.6.1.-, 3.6.1.65, 3.6.1.8
   CTP + H2O → PPi + CMP + 2 H+  (cytosol)
   Genes: hco:LOKO_01610 or rhy:RD110_15655

59. CTP aminohydrolase (rxn00407_c), EC 3.5.4.13
   H2O + CTP + H+ ⇌ NH3 + UTP  (cytosol)
   Genes: cke:B5M06_09805

60. Utp:Ammonia Ligase (Adp-Forming) (rxn32058_c), EC 6.3.4.2
   ATP + NH3 + UTP → ADP + Phosphate + CTP + 2 H+  (cytosol)
   Genes: hhm:BN341_18130 or cke:B5M06_10225

61. ATP:CDP phosphotransferase (rxn32981_c), EC 2.7.4.6
   ATP + CDP ⇌ ADP + CTP  (cytosol)
   Genes: cke:B5M06_01155

62. Uridine triphosphate pyrophosphohydrolase (rxn00463_c), EC 3.6.1.19, 3.6.1.8
   H2O + UTP → PPi + 2 H+ + UMP  (cytosol)
   Genes: hco:LOKO_01610 or rhy:RD110_15655

63. Atp:2'-Deoxy-5-Hydroxymethylcytidine-5'-Diphosphate Phosphotransferase (rxn00107_c), EC 2.7.4.6
   2'-Deoxy-5-hydroxymethylcytidine-5'-diphosphate + ATP ⇌ 2'-Deoxy-5-hydroxymethylcytidine-5'-triphosphate + ADP  (cytosol)
   Genes: cke:B5M06_01155